Exchange/demand reaction in Staphylococcus aureus A9765
Subsystem of AGORA2 Staphylococcus aureus A9765, a genome-scale metabolic model of Staphylococcus aureus A9765, version 2.01. It holds 186 reactions and 111 genes.

1. Demand for ATP, Cytosolic (DM_atp_c_)
   ATP + H2O → ADP + H+ + phosphate  (cytosol)

2. DNA replication (dreplication)
   → DNA replication  (cytosol)
   Genes: SAPG_RS13165 and SAPG_RS06090 and SAPG_RS16175 and SAPG_RS08650 and SAPG_RS13170 and SAPG_RS08975 and SAPG_RS08190 and SAPG_RS14770 and SAPG_RS14165 and unknown genes and SAPG_RS08195 and SAPG_RS14820 and SAPG_RS07580 and SAPG_RS08670 and SAPG_RS08675 and SAPG_RS14815 and (SAPG_RS12420 or SAPG_RS11845) and SAPG_RS06280 and SAPG_RS08655 and SAPG_RS06825 and SAPG_RS06400 and SAPG_RS05985

3. Protein biosynthesis (pbiosynthesis)
   → Protein biosynthesis  (cytosol)
   Genes: SAPG_RS05605 and SAPG_RS10790 and SAPG_RS06395 and SAPG_RS10820 and SAPG_RS15930 and SAPG_RS10800 and SAPG_RS13150 and SAPG_RS05610 and SAPG_RS06690 and (SAPG_RS16350 or SAPG_RS0105075) and SAPG_RS10805 and SAPG_RS16575 and unknown gene and SAPG_RS10815 and SAPG_RS14460 and SAPG_RS05890 and SAPG_RS08645 and SAPG_RS06820 and SAPG_RS10725 and unknown gene and SAPG_RS13145 and SAPG_RS14405 and SAPG_RS06550 and SAPG_RS10780 and SAPG_RS12535 and SAPG_RS10700 and SAPG_RS10795 and SAPG_RS06730 and (SAPG_RS10755 or SAPG_RS08110) and SAPG_RS10660 and SAPG_RS11850 and SAPG_RS14465 and SAPG_RS10810 and SAPG_RS06125 and SAPG_RS06000 and SAPG_RS06680 and SAPG_RS14455 and SAPG_RS10735 and SAPG_RS08720 and unknown gene and SAPG_RS16210 and SAPG_RS07610 and SAPG_RS08690 and SAPG_RS10760 and (SAPG_RS08105 or SAPG_RS19880 or SAPG_RS06225) and SAPG_RS06805 and SAPG_RS10745 and SAPG_RS09745 and SAPG_RS07695 and SAPG_RS06610 and SAPG_RS10825 and SAPG_RS10775 and SAPG_RS10750 and SAPG_RS14300 and SAPG_RS13140 and SAPG_RS10770 and SAPG_RS10685 and SAPG_RS06340 and SAPG_RS06110 and SAPG_RS10655 and SAPG_RS11840 and SAPG_RS14415 and SAPG_RS10785 and SAPG_RS14490 and SAPG_RS06040 and SAPG_RS06800 and SAPG_RS10705 and SAPG_RS10730 and SAPG_RS13345 and SAPG_RS14495 and SAPG_RS10740 and SAPG_RS14250 and SAPG_RS10695 and SAPG_RS16310 and SAPG_RS08880 and SAPG_RS06605 and SAPG_RS10765

4. RNA transcription (rtranscription)
   → RNA transcription  (cytosol)
   Genes: SAPG_RS07660 and unknown gene and SAPG_RS06085 and unknown gene and SAPG_RS08640 and SAPG_RS14475 and SAPG_RS08895 and SAPG_RS06120 and SAPG_RS14480 and SAPG_RS06275 and SAPG_RS08750 and SAPG_RS10690 and SAPG_RS08745

Boundary reactions, cytosol, leaves the system: 4-Hydroxy-benzyl alcohol; 5-deoxyribose; 5-Methylthio-D-ribose; S-Adenosyl-4-methylthio-2-oxobutanoate; Hydroquinone; Sodium; Biotin; 5-Deoxyadenosine; KDO(2)-lipid IV(A) with laurate; teichuronic acid (GlcA + GalNac, 45 repeating unit).

Boundary reactions, cytosol, both ways: 4,5-dihydroxy-2,3-pentanedione; Produced biomass; Peptidoglycan polymer (n-1 subunits); Sulfur.

Boundary reactions, extracellular space, both ways: 2-Oxobutanoate; 4-Amino-5-hydroxymethyl-2-methylpyrimidine; 5-Aminosalicylic Acid (Mesalamine); 7-Aminoclonazepam; Acetate; N-Acetyl-5-Aminosalicylic Acid; Acetaldehyde; N-acetyl-D-glucosamine; N-Acetylisoniazid; N-acetylneuraminate; (R)-Acetoin; Adenine; Adenosine; Adenosylcobalamin; 2-Oxoglutarate; D-alanine; L-alanine; L-alanyl-L-aspartate; L-alanyl-L-glutamine; L-alanyl-L-glutamate; L-alanylglycine; L-alanyl-L-histidine; L-alanyl-L-leucine; L-alanyl-L-threonine; 7-Amino Nitrozepam; L-arabinose; Arbutin; L-arginine; Arsenobetaine; arsenite; arsenate; L-aspartate; Biotin; benzoate; Benzamide; calcium(2+); Cob(I)alamin; Cadmium; L-cysteinylglycine; Chloramphenicol; Choline; Choline sulfate; Citrate; Chloride; Carbon dioxide; Co2+; L-Carnitine; crotonobetaine; Cu2+; L-cysteine; Cytidine; Clonazepam; 2-deoxyadenosine; Deoxycytidine; Gemcitabine; 2,2-Difluorodeoxyuridine; Deoxyguanosine; Diacetyl; Deoxyinosine; 2-deoxy-D-ribose; Deoxyuridine; Ethanol; formaldehyde; Fe2+; Fe3+; Ferrichrome; Folate; Formate; D-Fructose; L-Fucose 1-phosphate; D-Glucose 6-phosphate; D-Galactose; galactitol; D-Glucosamine; gamma-butyrobetaine; D-glucose; D-gluconate; L-glutamine; L-glutamate; Glycine; Glycyl-L-asparagine; Glycyl-L-aspartate; glycine betaine; Glycerol; Glycerol 3-phosphate; Gly-Cys; Glycyl-L-glutamine; Glycyl-L-glutamate; Glycylleucine; Glycyl-L-methionine; Glycylphenylalanine; Glycylproline; Glycyl-L-tyrosine; proton; Water; Hydrogen sulfide; Hg2+; L-histidine; L-isoleucine; Inosine; Isoniazid; potassium; D-lactate; L-lactate; Lactose; L-leucine; L-lysine; L-malate; Maltose; Maltohexaose; maltotriose; D-Mannose; D-Mannose 6-phosphate; methanol; D-Methionine; L-methionine; L-methionyl-L-alanine; L-methionine-R-sulfoxide; L-Methionine Sulfoxide; magnesium; Mn2+; D-Mannitol; Menaquinone 7; Menaquinone 8; Sodium; Nicotinate; Nicotinamide; Nitrosochloramphenicol; Ammonium; nickel; Nitrite; Nitrate; Nitrazepam, Benzalin, Neozepam; O2; octadecanoate (n-C18:0); Ornithine; Lead; Protoheme; hydrogenphosphate; Pimelate; (R)-Pantothenate; Diphosphate; L-proline; Putrescine; R406; R788 (Fostamatinib); D-ribose; Riboflavin; Salicin; D-glucitol.

Boundary reactions, extracellular space, both ways: D-serine; L-serine; Siroheme; sulfate; Spermidine; Succinate; Sucrose; Thiamin; Thymidine; trimethylamine; Trimethylamine N-oxide; Trehalose; uracil; Urea; Uridine; L-valine; Xanthine; Zinc.